One subsystem of halo_metacycmodel_80 (Halo-GEM), a genome-scale metabolic model of an organism that the file does not name: 3 reactions and 4 genes.

reaction | equation | compartment | EC | gene rule | PMID
fumarase;fumarate hydratase;fumarase C;fumarase A;fumarase B | (S)-malate <-> fumarate + H2O | system | 4.2.1.2 | g3660 or g3905 | -
malate dehydrogenase;malate dehydrogenase (NAD-linked);malate dehydrogenase (NAD) | (S)-malate + NAD+ <-> NADH + oxaloacetate + H+ | system | 1.1.1.37 | g0610 | -
phosphoenolpyruvate carboxykinase (ATP) | ATP + oxaloacetate -> ADP + CO2 + phosphoenolpyruvate | system | 4.1.1.49 | g0618 | -

Genes: g3660, g3905, g0618, g0610

Subsystem: superpathway of glyoxylate cycle and fatty acid degradation